AGORA2 Salmonella enterica subsp enterica serovar Enteritidis str 543463 42 20: Ubiquinone and other terpenoid-quinone biosynthesis
Organism: Salmonella enterica subsp enterica serovar Enteritidis str 543463 42 20
24 reactions and 19 genes.

1. oxidoreductase (2OMMBOX), EC 1.14.13.-
   2-Octaprenyl-3-methyl-6-methoxy-1,4-benzoquinone + NADPH + O2 -> H2O + NADP+ + 2-Octaprenyl-3-methyl-5-hydroxy-6-methoxy-1,4-benzoquinone  (cytosol)
   Genes: 984233.3.306_16.peg

2. 3-demethylubiquinone-9 3-o-methyltransferase (DMQMT2), EC 2.1.1.64
   S-Adenosyl-L-methionine + 2-Octaprenyl-3-methyl-5-hydroxy-6-methoxy-1,4-benzoquinone <-> S-Adenosyl-L-homocysteine + Ubiquinone-8  (cytosol)
   Genes: 984233.3.3740_11.peg or 984233.3.3740_11.peg or 984233.3.969_11.peg or 984233.3.969_11.peg

3. S-adenosylmethione:2-demthylmenaquinone methyltransferase (menaquinone 8) (AMMQT8r)
   2-Demethylmenaquinone 8 + S-Adenosyl-L-methionine <-> S-Adenosyl-L-homocysteine + H+ + Menaquinone 8  (cytosol)
   Genes: 984233.3.434.peg or 984233.3.435.peg

4. S-adenosylmethione:2-demthylmenaquinole methyltransferase (menaquinone 8) (AMMQLT8), EC 2.1.1.163
   2-Demethylmenaquinol 8 + S-Adenosyl-L-methionine -> S-Adenosyl-L-homocysteine + H+ + Menaquinol 8  (cytosol)

5. Chorismate pyruvate lyase (CHRPL), EC 4.1.3.40
   chorismate -> 4-hydroxybenzoate + Pyruvate  (cytosol)
   Genes: 984233.3.3516_1.peg

6. Hydroxybenzoate octaprenyltransferase (HBZOPT), EC 2.5.1.39
   4-hydroxybenzoate + all-trans-Octaprenyl diphosphate -> 3-Octaprenyl-4-hydroxybenzoate + Diphosphate  (cytosol)
   Genes: 984233.3.3517_4.peg

7. Octaprenyl-hydroxybenzoate decarboxylase (OPHBDC), EC 4.1.1.-
   3-Octaprenyl-4-hydroxybenzoate + H+ -> 2-Octaprenylphenol + CO2  (cytosol)
   Genes: 984233.3.426_6.peg

8. R04987 (NOPHMO), EC 1.14.13.-
   2-Octaprenylphenol + H+ + NADPH + O2 -> 2-Octaprenyl-6-hydroxyphenol + H2O + NADP+  (cytosol)
   Genes: 984233.3.1023.peg

9. 2-octaprenyl-6-hydroxyphenol methylase (OHPHM), EC 2.1.1.222, 2.1.1.64
   2-Octaprenyl-6-hydroxyphenol + S-Adenosyl-L-methionine -> 2-Octaprenyl-6-methoxyphenol + S-Adenosyl-L-homocysteine + H+  (cytosol)
   Genes: 984233.3.3740_11.peg or 984233.3.3740_11.peg or 984233.3.969_11.peg or 984233.3.969_11.peg

10. 2-octaprenyl-6-methoxyphenol hydroxylase (2OMPHH), EC 1.14.13.-
   2-Octaprenyl-6-methoxyphenol + O2 -> 2-Octaprenyl-6-methoxy-1,4-benzoquinone + H2O  (cytosol)
   Genes: 984233.3.1022.peg

11. 2-octaprenyl-6-methoxyphenol hydroxylase (anaerobic) (OMPHHX3), EC 1.14.13.-
   2-Octaprenyl-6-methoxyphenol + 2 ATP + 3 H2O + NAD+ -> 2-Octaprenyl-6-methoxy-1,4-benzoquinol + 2 ADP + 3 H+ + NADH + 2 phosphate  (cytosol)

12. 2-Octaprenyl-6-methoxy-benzoquinol methylase (OMBZLM), EC 2.1.1.201
   2-Octaprenyl-6-methoxy-1,4-benzoquinol + S-Adenosyl-L-methionine -> 2-Octaprenyl-3-methyl-6-methoxy- 1,4-benzoquinol + S-Adenosyl-L-homocysteine + H+  (cytosol)

13. 2-Octaprenyl-3-methyl-6-methoxy-1,4-benzoquinol hydroxylase (anaerobic) (OMMBLHX3), EC 1.14.13.-
   2-Octaprenyl-3-methyl-6-methoxy- 1,4-benzoquinol + 2 ATP + 3 H2O + NAD+ -> 2-Octaprenyl-3-methyl-5-hydroxy-6-methoxy-1,4-benzoquinol + 2 ADP + 3 H+ + NADH + 2 phosphate  (cytosol)

14. 3-Dimethylubiquinonol 3-methyltransferase (DMQMT), EC 2.1.1.64
   2-Octaprenyl-3-methyl-5-hydroxy-6-methoxy-1,4-benzoquinol + S-Adenosyl-L-methionine -> S-Adenosyl-L-homocysteine + H+ + Ubiquinol-8  (cytosol)

15. 2-Octaprenylphenol hydroxylase (anaerobic) (OPHHX3)
   2-Octaprenylphenol + 2 ATP + 3 H2O + NAD+ -> 2-Octaprenyl-6-hydroxyphenol + 2 ADP + 3 H+ + NADH + 2 phosphate  (cytosol)

16. isochorismate synthase (ICHORS), EC 5.4.99.6
   chorismate <-> Isochorismate  (cytosol)
   Genes: 984233.3.1006.peg

17. 2-succinyl-5-enolpyruvyl-6-hydroxy-3-cyclohexene-1-carboxylic-acid synthase (SEPHCHS), EC 2.2.1.9
   2-Oxoglutarate + H+ + Isochorismate -> 2-Succinyl-5-enolpyruvyl-6-hydroxy-3-cyclohexene-1-carboxylate + CO2  (cytosol)
   Genes: 984233.3.1005.peg

18. 2-succinyl-6-hydroxy-2,4-cyclohexadiene-1-carboxylate synthase (SHCHCS3), EC 4.2.99.20
   2-Succinyl-5-enolpyruvyl-6-hydroxy-3-cyclohexene-1-carboxylate -> 2-Succinyl-6-hydroxy-2,4-cyclohexadiene-1-carboxylate + Pyruvate  (cytosol)
   Genes: 984233.3.1004.peg

19. O-succinylbenzoate-CoA synthase (SUCBZS), EC 4.2.1.-
   2-Succinyl-6-hydroxy-2,4-cyclohexadiene-1-carboxylate -> H2O + o-Succinylbenzoate  (cytosol)
   Genes: 984233.3.1002.peg

20. o-succinylbenzoate-CoA ligase (SUCBZL), EC 6.2.1.26
   ATP + CoA + o-Succinylbenzoate -> AMP + Diphosphate + O-Succinylbenzoyl-CoA  (cytosol)
   Genes: 984233.3.1001.peg

21. 1,4-dihydroxy-2-naphthoyl-CoA synthase (DHNAS)
   H+ + O-Succinylbenzoyl-CoA -> 1,4-Dihydroxy-2-naphthoyl-CoA + H2O  (cytosol)
   Genes: SEEE4220_RS30020

22. 1,4-dihydroxy-2-naphthoyl-CoA hydrolase (NCOAH)
   1,4-Dihydroxy-2-naphthoyl-CoA + H2O -> CoA + 1,4-Dihydroxy-2-naphthoate + H+  (cytosol)
   Genes: 984233.3.3987.peg

23. 1,4-dihydroxy-2-naphthoate octaprenyltransferase (DHNAOT)
   1,4-Dihydroxy-2-naphthoate + all-trans-Octaprenyl diphosphate -> 2-Demethylmenaquinone 8 + CO2 + H+ + Diphosphate  (cytosol)
   Genes: 984233.3.2012.peg

24. naphthoate synthase (NPHS), EC 4.1.3.36
   O-Succinylbenzoyl-CoA -> CoA + 1,4-Dihydroxy-2-naphthoate  (cytosol)
   Genes: 984233.3.1003.peg

Genes: 984233.3.306_16.peg, 984233.3.1022.peg, 984233.3.434.peg, 984233.3.435.peg, 984233.3.3516_1.peg, 984233.3.2012.peg, SEEE4220_RS30020, 984233.3.3740_11.peg, 984233.3.969_11.peg, 984233.3.3517_4.peg, 984233.3.1006.peg, 984233.3.3987.peg, 984233.3.1023.peg, 984233.3.1003.peg, 984233.3.426_6.peg, 984233.3.1005.peg, 984233.3.1004.peg, 984233.3.1001.peg, 984233.3.1002.peg